Protein export - Bacillus cereus 03BB102
KEGG pathway bcx03060
Organism: Bacillus cereus 03BB102 (Prokaryotes > Bacteria > Bacilli > Bacillus)
Projected from a reference pathway through KEGG orthologs, so not all of it need apply to this organism.
Class: Genetic Information Processing > Folding, sorting and degradation

Genes
* secY1 (BCA_0159): preprotein translocase, SecY subunit [K03076]
* secY2 (BCA_2817): preprotein translocase, SecY subunit [K03076]
* secE (BCA_0123): preprotein translocase, SecE subunit [K03073]
* secG (BCA_5242): preprotein translocase, SecG subunit [K03075]
* secDF (BCA_4522): protein-export membrane protein SecDF [K12257]
* yajC (BCA_4527): preprotein translocase, YajC subunit [K03210]
* spoIIIJ1 (BCA_5168): stage III sporulation protein J [K03217]
* spoIIIJ2 (BCA_5641): stage III sporulation protein J [K03217]
* secA2 (BCA_5318): preprotein translocase, SecA subunit [K03070; EC 7.4.2.8]
* secA1 (BCA_0936): preprotein translocase, SecA subunit [K03070; EC 7.4.2.8]
* ffH (BCA_3945): signal recognition particle protein [K03106; EC 3.6.5.4]
* srpB (BCA_0025): Bacterial signal recognition particle RNA [K01983]
* ftsY (BCA_3947): signal recognition particle-docking protein FtsY [K03110]
* BCA_0390: anion-transporting ATPase family protein [K01551; EC 7.3.2.7, 7.3.-.-]
* BCA_2327: twin-arginine translocation protein, TatA/E family [K03116]
* BCA_2328: TatCD protein [K03118]
* sipT (BCA_1180): signal peptidase I [K03100; EC 3.4.21.89]
* sipS2 (BCA_3938): signal peptidase I S [K03100; EC 3.4.21.89]
* lepB (BCA_3149): signal peptidase I [K03100; EC 3.4.21.89]
* sipU (BCA_3160): Signal peptidase I U [K03100; EC 3.4.21.89]
* sipS1 (BCA_0494): signal peptidase I S [K03100; EC 3.4.21.89]
* lspA (BCA_3997): signal peptidase II [K03101; EC 3.4.23.36]
* sipW (BCA_1329): signal peptidase I [K13280; EC 3.4.21.89]
